Glycerolipid metabolism in Dickeya dadantii (strain Ech586)
Subsystem of Path2Models BMID000000141667, a genome-scale metabolic model of Dickeya dadantii (strain Ech586). It holds 11 reactions and 17 genes.
The model assigns no subsystems; reactions are grouped by the KEGG pathway of their KEGG reaction, so a group may be only a fragment of its pathway. Arrows are two-way because the pipeline did not curate directions.

1. ATP:(R)-glycerate 3-phosphotransferase, EC 2.7.1.31
   H(+) + 3-phospho-D-glycerate + ADP <=> D-glycerate + ATP  (intracellular)
   Genes: Dd586_3331 or MetaCyc_GHDW_3411_MONOMER

2. D-Glyceraldehyde:NAD+ oxidoreductase, EC 1.2.1.3
   H2O + D-glyceraldehyde + NAD(+) <=> 2 H(+) + NADH(2-) + D-glycerate  (intracellular)
   Genes: MetaCyc_GHDW_67_MONOMER or MetaCyc_GHDW_2901_MONOMER

3. glycerol:NAD+ 2-oxidoreductase, EC 1.1.1.1, 1.1.1.14, 1.1.1.287, 1.1.1.6, 1.1.99.22
   H(+) + NADH(2-) + glycerone <=> NAD(+) + alditol  (intracellular)
   Genes: Dd586_2938

4. ATP:glycerol 3-phosphotransferase, EC 2.7.1.30
   H(+) + sn-glycerol 3-phosphate(2-) + ADP <=> ATP + alditol  (intracellular)
   Genes: Dd586_0444 or Dd586_3945 or MetaCyc_GHDW_4043_MONOMER

5. glycerol:NADP+ 2-oxidoreductase (glycerone-forming), EC 1.1.1.-, 1.1.1.156
   H(+) + glycerone + NADPH <=> NADP(+) + alditol  (intracellular)
   Genes: Dd586_2938

6. sn-glycerol-3-phosphate phosphohydrolase, EC 3.1.3.21
   H2O + sn-glycerol 3-phosphate(2-) <=> alditol + phosphate  (intracellular)
   Genes: Dd586_0444 or Dd586_3945

7. Digalactosyl-diacylglycerol galactohydrolase, EC 3.2.1.22
   3-[alpha-D-galactosyl-(1->6)-beta-D-galactosyl]-1,2-diacyl-sn-glycerol + H2O <=> D-galactopyranose + 1,2-diacyl-3-beta-D-galactosyl-sn-glycerol  (intracellular)
   Genes: Dd586_2554

8. acyl-CoA:1-acyl-sn-glycerol-3-phosphate 2-O-acyltransferase, EC 2.3.1.51
   a 1,2-diacylglycerol-3-phosphate + CoA <=> 1-acyl-sn-glycerol 3-phosphate + acyl-CoA  (intracellular)
   Genes: Dd586_0332 or MetaCyc_GHDW_347_MONOMER

9. acyl-CoA:sn-glycerol-3-phosphate 1-O-acyltransferase, EC 2.3.1.15
   CoA + 1-acyl-sn-glycerol 3-phosphate <=> acyl-CoA + sn-glycerol 3-phosphate(2-)  (intracellular)
   Genes: Dd586_0539 or Dd586_1583 or Dd586_3350 or MetaCyc_GHDW_557_MONOMER

10. ATP:1,2-diacylglycerol 3-phosphotransferase, EC 2.7.1.107
   H(+) + a 1,2-diacylglycerol-3-phosphate + ADP <=> ATP + 1,2-diacyl-sn-glycerol  (intracellular)
   Genes: Dd586_0540 or MetaCyc_GHDW_558_MONOMER

11. 1,2-diacyl-sn-glycerol 3-phosphate phosphohydrolase, EC 3.1.3.4, 3.1.3.81
   1,2-diacyl-sn-glycerol + phosphate <=> a 1,2-diacylglycerol-3-phosphate + H2O  (intracellular)
   Genes: Dd586_0540